filtered-Reactions.tbl (DriesClose/Validation-PaRMMoSaHN): genome-scale metabolic model of an organism or community that the file does not name
File B_producta_cs_an.xml in the GitHub repository DriesClose/Validation-PaRMMoSaHN.
gapseq version: 1.4.0; Sequence DB md5sum: 954ab58 (2024-11-06, Bacteria)

The model has 1634 reactions, 1428 metabolites and 546 genes. Metabolites by compartment: cytosol 1245, extracellular space 164, periplasm 19.

Subsystems (reactions, genes):
- Reactions with no subsystem: 408, 117
- Exchange and demand reactions: 166, 0
- serotonin degradation: 59, 10
- noradrenaline and adrenaline degradation: 59, 10
- mycolate biosynthesis: 53, 6
- oleate beta-oxidation: 48, 3
- heterolactic fermentation: 44, 18
- glycolysis I (from glucose 6-phosphate): 43, 14
- L-tryptophan degradation X (mammalian, via tryptamine): 43, 6
- fatty acid beta-oxidation II (peroxisome): 43, 3
- fatty acid beta-oxidation VI (peroxisome): 43, 3
- valproate beta-oxidation: 43, 3
- glycolysis III (from glucose): 42, 14
- putrescine degradation III: 42, 5
- dopamine degradation: 42, 5
- aromatic biogenic amine degradation (bacteria): 42, 5
- phytol degradation: 41, 6
- ethanol degradation II: 41, 6
- cholesterol degradation to androstenedione I (cholesterol oxidase): 41, 2
- cholesterol degradation to androstenedione II (cholesterol dehydrogenase): 41, 2
- platensimycin biosynthesis: 40, 4
- glycolysis II (from fructose 6-phosphate): 39, 12
- 2-methyl-branched fatty acid beta-oxidation: 39, 3
- androstenedione degradation: 38, 2
- androstenedione degradation II (anaerobic): 38, 2
- 4-hydroxybenzoate biosynthesis III (plants): 38, 2
- fatty acid beta-oxidation I: 38, 2
- benzoyl-CoA biosynthesis: 38, 2
- fatty acid salvage: 38, 2
- MUC-GLYCAN DEG: 38, 7
- (5Z)-dodecenoate biosynthesis II: 37, 5
- pyruvate fermentation to isobutanol (engineered): 36, 13
- glycolysis IV (plant cytosol): 36, 13
- fatty acid biosynthesis initiation (type I): 35, 6
- salidroside biosynthesis: 35, 10
- palmitate biosynthesis I (type I fatty acid synthase): 35, 6
- pyrimidine deoxyribonucleotides de novo biosynthesis I: 34, 6
- streptorubin B biosynthesis: 34, 4
- pyrimidine deoxyribonucleotides de novo biosynthesis II: 33, 5
- anteiso-branched-chain fatty acid biosynthesis: 33, 6
- odd iso-branched-chain fatty acid biosynthesis: 33, 6
- even iso-branched-chain fatty acid biosynthesis: 33, 6
- palmitate biosynthesis II (type II fatty acid synthase): 33, 6
- pyrimidine deoxyribonucleotides de novo biosynthesis III: 32, 5
- pyruvate fermentation to butanol I: 32, 10
- 8-amino-7-oxononanoate biosynthesis I: 32, 4
- (5Z)-dodecenoate biosynthesis I: 32, 4
- stearate biosynthesis II (bacteria and plants): 32, 4
- palmitoleate biosynthesis I (from (5Z)-dodec-5-enoate): 32, 4
- mitochondrial NADPH production (yeast): 31, 2
- 3-hydroxypropanoate/4-hydroxybutanate cycle: 31, 7
- (8E,10E)-dodeca-8,10-dienol biosynthesis: 31, 2
- (R)- and (S)-3-hydroxybutanoate biosynthesis (engineered): 30, 5
- L-glutamate degradation V (via hydroxyglutarate): 29, 5
- L-isoleucine degradation I: 29, 4
- 1,3-propanediol biosynthesis (engineered): 28, 8
- 4-oxopentanoate degradation: 28, 5
- stearate biosynthesis III (fungi): 28, 4
- ethanol degradation IV: 27, 3
- pyruvate fermentation to butanoate: 27, 7
- stachyose degradation: 27, 3
- BIFIDOSHUNT2: 26, 13
- pyruvate fermentation to butanol II (engineered): 26, 5
- detoxification of reactive carbonyls in chloroplasts: 26, 5
- Bifidobacterium shunt: 25, 13
- pyruvate fermentation to hexanol (engineered): 25, 4
- glutaryl-CoA degradation: 25, 3
- methylaspartate cycle: 25, 9
- sphingosine and sphingosine-1-phosphate metabolism: 25, 2
- TCA cycle IV (2-oxoglutarate decarboxylase): 25, 9
- 3-methylbutanol biosynthesis (engineered): 25, 11
- glycogen degradation I: 24, 9
- octane oxidation: 24, 1
- fatty acid alpha-oxidation I (plants): 24, 1
- alkane oxidation: 24, 1
- histamine degradation: 24, 1
- ethanol degradation III: 24, 1
- fatty acid alpha-oxidation II: 24, 1
- ceramide degradation by alpha-oxidation: 24, 1
- ceramide and sphingolipid recycling and degradation (yeast): 24, 1
- hypotaurine degradation: 24, 1
- limonene degradation IV (anaerobic): 24, 1
- jasmonic acid biosynthesis: 24, 2
- docosahexaenoate biosynthesis III (6-desaturase, mammals): 24, 2
- (4Z,7Z,10Z,13Z,16Z)-docosapentaenoate biosynthesis (6-desaturase): 24, 2
- fatty acid beta-oxidation (peroxisome, yeast): 24, 2
- 10-cis-heptadecenoyl-CoA degradation (yeast): 24, 2
- 10-trans-heptadecenoyl-CoA degradation (reductase-dependent, yeast): 24, 2
- 9-cis, 11-trans-octadecadienoyl-CoA degradation (isomerase-dependent, yeast): 24, 2
- L-arabinose degradation II: 24, 6
- melibiose degradation: 24, 2
- methyl ketone biosynthesis (engineered): 24, 2
- L-isoleucine biosynthesis I (from threonine): 23, 11
- PWY-8404: 23, 9
- TCA cycle V (2-oxoglutarate synthase): 23, 10
- TCA cycle VII (acetate-producers): 23, 10
- propanoate fermentation to 2-methylbutanoate: 23, 2
- methylglyoxal degradation III: 23, 5
- D-arabinose degradation V: 23, 5
- D-galactose degradation IV: 23, 5
- butanol and isobutanol biosynthesis (engineered): 22, 9
- partial TCA cycle (obligate autotrophs): 22, 7
- TCA cycle I (prokaryotic): 22, 7
- L-tryptophan degradation V (side chain pathway): 22, 6
- formaldehyde assimilation II (assimilatory RuMP Cycle): 22, 5
- sitosterol degradation to androstenedione: 22, 1
- tetradecanoate biosynthesis (mitochondria): 22, 6
- L-isoleucine biosynthesis III: 21, 8
- L-valine biosynthesis: 21, 8
- guanosine deoxyribonucleotides de novo biosynthesis II: 21, 4
- gluconeogenesis I: 21, 16
- glycolysis V (Pyrococcus): 21, 8
- pyruvate fermentation to ethanol I: 21, 8
- ethanolamine utilization: 21, 8
- 2-methylpropene degradation: 21, 2
- methyl tert-butyl ether degradation: 21, 2
- L-valine degradation II: 21, 7
- L-leucine degradation III: 21, 7
- L-isoleucine degradation II: 21, 7
- phenylacetate degradation I (aerobic): 21, 4
- cis-vaccenate biosynthesis: 21, 4
- octanoyl-[acyl-carrier protein] biosynthesis (mitochondria, yeast): 21, 4
- PWY-8279: 21, 4
- pyrimidine deoxyribonucleotides de novo biosynthesis IV: 20, 4
- pyruvate fermentation to ethanol III: 20, 8
- acetylene degradation: 20, 7
- L-phenylalanine degradation III: 20, 8
- homocysteine and cysteine interconversion: 20, 2
- adipate degradation: 20, 2
- benzoyl-CoA degradation I (aerobic): 20, 2
- adipate biosynthesis: 20, 2
- pyrimidine deoxyribonucleotides biosynthesis from CTP: 19, 4
- ethanol degradation I: 19, 6
- sucrose biosynthesis II: 19, 10
- gluconeogenesis III: 19, 11
- L-tyrosine degradation III: 19, 8
- ethylbenzene degradation (anaerobic): 19, 1
- 4-ethylphenol degradation (anaerobic): 19, 1
- 10-trans-heptadecenoyl-CoA degradation (MFE-dependent, yeast): 19, 1
- tRNA charging: 19, 22
- L-methionine degradation III: 18, 8
- pyruvate fermentation to ethanol II: 18, 8
- reductive TCA cycle I: 18, 10
- (S)-propane-1,2-diol degradation: 18, 9
- L-tryptophan degradation VI (via tryptamine): 18, 4
- melatonin degradation II: 18, 4
- TYR-DEG-4HPAC: 18, 4
- fatty acid elongation -- saturated: 18, 4
- gondoate biosynthesis (anaerobic): 18, 4
- oleate biosynthesis IV (anaerobic): 18, 4
- stearate biosynthesis IV: 18, 4
- dZTP biosynthesis: 17, 2
- guanosine deoxyribonucleotides de novo biosynthesis I: 17, 3
- UTP and CTP de novo biosynthesis: 17, 4
- Entner-Doudoroff pathway III (semi-phosphorylative): 17, 12
- L-glutamine biosynthesis III: 17, 6
- TCA cycle VI (Helicobacter): 17, 8
- phenylethanol biosynthesis: 17, 6
- acetaldehyde biosynthesis I: 17, 6
- L-methionine biosynthesis I: 17, 3
- phosphatidylethanolamine biosynthesis I: 17, 1
- cellulose degradation II (fungi): 16, 3
- anaerobic energy metabolism (invertebrates, cytosol): 16, 4
- L-methionine biosynthesis II (plants): 16, 2
- PWY-8440: 16, 5
- L-isoleucine biosynthesis IV: 15, 8
- L-isoleucine biosynthesis II: 15, 8
- alpha-tomatine degradation: 15, 2
- linamarin degradation: 15, 2
- coumarin biosynthesis (via 2-coumarate): 15, 2
- lotaustralin degradation: 15, 2
- linustatin bioactivation: 15, 2
- neolinustatin bioactivation: 15, 2
- firefly bioluminescence: 15, 2
- tunicamycin biosynthesis: 15, 2
- pyrimidine deoxyribonucleotides dephosphorylation: 15, 2
- ppGpp biosynthesis: 15, 3
- guanosine ribonucleotides de novo biosynthesis: 15, 3
- adenine and adenosine salvage I: 15, 3
- glycogen degradation II: 15, 8
- TCA cycle II (plants and fungi): 15, 6
- starch biosynthesis: 15, 13
- NAD/NADP-NADH/NADPH cytosolic interconversion (yeast): 14, 2
- CMP phosphorylation: 14, 3
- ethylmalonyl-CoA pathway: 14, 5
- PWY-8425: 14, 5
- PEPTIDOGLYCANSYN-PWY2: 14, 11
- TCA cycle VIII (Chlamydia): 14, 5
- purine ribonucleosides degradation: 14, 5
- xyloglucan degradation II (exoglucanase): 14, 5
- 8-amino-7-oxononanoate biosynthesis IV: 14, 2
- purine deoxyribonucleosides salvage: 13, 1
- Entner-Doudoroff pathway II (non-phosphorylative): 13, 7
- Rubisco shunt: 13, 5
- UDP-N-acetyl-D-galactosamine biosynthesis II: 13, 6
- formaldehyde assimilation III (dihydroxyacetone cycle): 13, 7
- xanthine and xanthosine salvage: 13, 3
- guanosine nucleotides degradation II: 13, 3
- pyrimidine deoxyribonucleotide phosphorylation: 12, 1
- UDP-N-acetyl-D-glucosamine biosynthesis II: 12, 5
- Calvin-Benson-Bassham cycle: 12, 6
- seleno-amino acid biosynthesis (plants): 12, 4
- muropeptide degradation: 12, 1
- glutathione degradation (DUG pathway-yeast): 12, 1
- starch degradation V: 12, 7
- adenosine nucleotides degradation I: 12, 2
- guanosine nucleotides degradation I: 12, 2
- guanine and guanosine salvage II: 12, 2
- guanosine nucleotides degradation III: 12, 2
- salinosporamide A biosynthesis: 12, 2
- Spodoptera littoralis pheromone biosynthesis: 12, 1
- fatty acid biosynthesis initiation I: 12, 5
- NAD phosphorylation and dephosphorylation: 11, 2
- polyhydroxybutanoate biosynthesis: 11, 5
- D-galacturonate degradation I: 11, 10
- reductive TCA cycle II: 11, 10
- L-leucine degradation I: 11, 5
- mandelate degradation I: 11, 1
- inosine 5'-phosphate degradation: 11, 1
- adenosine nucleotides degradation II: 11, 1
- adenine and adenosine salvage V: 11, 1
- arsenic detoxification (mammals): 11, 1
- nucleoside and nucleotide degradation (archaea): 11, 1
- adenine and adenosine salvage III: 11, 1
- guanine and guanosine salvage: 11, 1
- fluoroacetate and fluorothreonine biosynthesis: 11, 1
- purine deoxyribonucleosides degradation II: 11, 1
- purine deoxyribonucleosides degradation I: 11, 1
- methylerythritol phosphate pathway I: 11, 7
- methylerythritol phosphate pathway II: 11, 7
- C4 photosynthetic carbon assimilation cycle, NAD-ME type: 10, 9
- C4 photosynthetic carbon assimilation cycle, PEPCK type: 10, 9
- UDP-N-acetylmuramoyl-pentapeptide biosynthesis I (meso-diaminopimelate containing): 10, 9
- D-galactose degradation I (Leloir pathway): 10, 6
- glycogen biosynthesis I (from ADP-D-Glucose): 10, 9
- L-leucine biosynthesis: 10, 6
- L-valine degradation I: 10, 3
- starch degradation I: 9, 1
- L-arginine biosynthesis II (acetyl cycle): 9, 9
- UDP-N-acetylmuramoyl-pentapeptide biosynthesis II (lysine-containing): 9, 8
- TCA cycle III (animals): 9, 4
- formaldehyde assimilation I (serine pathway): 9, 9
- sucrose degradation II (sucrose synthase): 9, 6
- sucrose degradation IV (sucrose phosphorylase): 9, 6
- sucrose degradation V (sucrose alpha-glucosidase): 9, 3
- glycogen biosynthesis III (from alpha-maltose 1-phosphate): 9, 10
- starch degradation III: 9, 6
- FOLATE-SYN-GS1: 9, 4
- adenosine deoxyribonucleotides de novo biosynthesis II: 9, 3
- PWY66-429: 9, 4
- pyruvate fermentation to (R)-acetoin I: 8, 2
- pyruvate decarboxylation to acetyl CoA: 8, 3
- pyridine nucleotide cycling (plants): 8, 6
- purine nucleobases degradation II (anaerobic): 8, 8
- L-proline biosynthesis I: 8, 3
- glucose and glucose-1-phosphate degradation: 8, 5
- trehalose degradation V: 8, 5
- GDP-glucose biosynthesis: 8, 5
- PWY-8086-GS: 8, 6
- glyoxylate cycle: 8, 3
- L-glutamate degradation II: 8, 3
- UDP-N-acetyl-D-glucosamine biosynthesis I: 8, 4
- UDP-N-acetylmuramoyl-pentapeptide biosynthesis III (meso-diaminopimelate containing): 8, 7
- pentose phosphate pathway (non-oxidative branch) II: 8, 4
- hydrogen sulfide biosynthesis II (mammalian): 8, 4
- glucosylglycerol biosynthesis: 8, 7
- dTDP-L-rhamnose biosynthesis: 8, 6
- 4-deoxy-L-threo-hex-4-enopyranuronate degradation: 8, 10
- 2,5-xylenol and 3,5-xylenol degradation: 8, 1
- m-cresol degradation: 8, 1
- BAI-PWY: 8, 12
- pyruvate fermentation to (S)-acetoin: 7, 2
- pyruvate fermentation to (R)-acetoin II: 7, 2
- EXC-STARCH-N27: 7, 27
- NAD(P)/NADPH interconversion: 7, 1
- NAD de novo biosynthesis I (from aspartate): 7, 4
- 2-oxoisovalerate decarboxylation to isobutanoyl-CoA: 7, 1
- glycine biosynthesis II: 7, 1
- glycine cleavage: 7, 1
- 2-oxoglutarate decarboxylation to succinyl-CoA: 7, 1
- (S)-lactate fermentation to propanoate, acetate and hydrogen: 7, 7
- L-arginine biosynthesis III (via N-acetyl-L-citrulline): 7, 9
- sucrose degradation III (sucrose invertase): 7, 3
- L-aspartate degradation I: 7, 2
- L-aspartate biosynthesis: 7, 2
- L-aspartate degradation II: 7, 2
- sulfolactate degradation III: 7, 2
- (R)-cysteate degradation: 7, 2
- coenzyme M biosynthesis II: 7, 2
- peptidoglycan recycling I: 7, 5
- L-lysine biosynthesis I: 7, 9
- L-lysine biosynthesis II: 7, 9
- L-lysine biosynthesis VI: 7, 9
- benzoate biosynthesis II (CoA-independent, non-beta-oxidative): 7, 6
- glutathione-mediated detoxification II: 7, 2
- glucosinolate biosynthesis from homomethionine: 7, 2
- glucosinolate biosynthesis from phenylalanine: 7, 2
- glutathione-mediated detoxification I: 7, 2
- glucosinolate biosynthesis from tryptophan: 7, 2
- glucosinolate biosynthesis from tyrosine: 7, 2
- felinine and 3-methyl-3-sulfanylbutan-1-ol biosynthesis: 7, 2
- S-(6-hydroxy-4-methylhexan-4-yl)-L-cysteinylglycine degradation: 7, 2
- glucosinolate biosynthesis from dihomomethionine: 7, 2
- glucosinolate biosynthesis from trihomomethionine: 7, 2
- glucosinolate biosynthesis from tetrahomomethionine: 7, 2
- glucosinolate biosynthesis from pentahomomethionine: 7, 2
- glucosinolate biosynthesis from hexahomomethionine: 7, 2
- L-histidine biosynthesis: 7, 7
- D-arabinose degradation I: 7, 6
- L-rhamnose degradation I: 7, 4
- crotonyl-CoA/ethylmalonyl-CoA/hydroxybutyryl-CoA cycle (engineered): 7, 2
- petroselinate biosynthesis: 7, 4
- NAD salvage pathway I (PNC VI cycle): 6, 4
- NAD phosphorylation and transhydrogenation: 6, 1
- PWY-8148: 6, 1
- 2'-deoxy-alpha-D-ribose 1-phosphate degradation: 6, 9
- L-citrulline biosynthesis: 6, 4
- 4-aminobutanoate degradation V: 6, 4
- L-lysine biosynthesis III: 6, 6
- THRBIOSYN-GS: 6, 6
- TRPSYN-PWY2: 6, 7
- L-phenylalanine degradation VI (Stickland reaction): 6, 3
- photorespiration II: 6, 8
- photorespiration: 6, 6
- photorespiration III: 6, 6
- UDP-N-acetyl-D-galactosamine biosynthesis III: 6, 3
- L-cysteine biosynthesis III (from L-homocysteine): 6, 2
- folate polyglutamylation: 6, 4
- uracil degradation I (reductive): 6, 5
- thymine degradation: 6, 5
- D-fructuronate degradation: 6, 8
- 3,6-anhydro-alpha-L-galactopyranose degradation: 6, 9
- biotin-carboxyl carrier protein assembly: 6, 4
- PWY-8187: 6, 1
- D-phenylglycine degradation: 6, 1
- 1,3-dimethylbenzene degradation to 3-methylbenzoate: 6, 1
- 1,4-dimethylbenzene degradation to 4-methylbenzoate: 6, 1
- 3-chlorotoluene degradation II: 6, 1
- salicin biosynthesis: 6, 1
- toluene degradation to benzoate: 6, 1
- ethylene glycol degradation: 6, 4
- bile acids deconjugation: 6, 1
- bile acid 7alpha-dehydroxylation: 6, 12
- bile acid 7beta-dehydroxylation: 6, 12
- tetrapyrrole biosynthesis I (from glutamate): 5, 5
- adenosine ribonucleotides de novo biosynthesis: 5, 2
- adenine salvage: 5, 4
- L-threonine degradation V: 5, 4
- glycine betaine degradation I: 5, 4
- glycine betaine degradation III: 5, 4
- L-lysine fermentation to acetate and butanoate: 5, 4
- L-glutamate degradation XI (reductive Stickland reaction): 5, 3
- L-asparagine biosynthesis III (tRNA-dependent): 5, 6
- trehalose degradation I (low osmolarity): 5, 5
- gallate degradation III (anaerobic): 5, 2
- nicotine biosynthesis: 5, 3
- UMP biosynthesis I: 5, 7
- L-arginine biosynthesis IV (archaebacteria): 5, 6
- UMP biosynthesis II: 5, 7
- UMP biosynthesis III: 5, 7
- ARGSYN-SUCC-PWY: 5, 7
- L-tryptophan biosynthesis: 5, 7
- L-tyrosine degradation V (Stickland reaction): 5, 3
- PWY-8017-2: 5, 3
- ethylene glycol biosynthesis (engineered): 5, 6
- chitin derivatives degradation: 5, 3
- L-cysteine biosynthesis I: 5, 4
- streptomycin biosynthesis: 5, 4
- UDP-alpha-D-glucose biosynthesis I: 5, 4
- CDP-6-deoxy-D-gulose biosynthesis: 5, 4
- diethylphosphate degradation: 5, 1
- glycerophosphodiester degradation: 5, 1
- anandamide biosynthesis I: 5, 1
- Entner-Doudoroff shunt: 5, 9
- L-arginine degradation VI (arginase 2 pathway): 5, 1
- L-proline biosynthesis III: 5, 1
- methylglyoxal degradation VI: 5, 4
- 3-hydroxypropanoate cycle: 5, 4
- cob(II)yrinate a,c-diamide biosynthesis II (late cobalt incorporation): 5, 2
- cob(II)yrinate a,c-diamide biosynthesis I (early cobalt insertion): 5, 4
- thiazole component of thiamine diphosphate biosynthesis I: 5, 5
- THIAZOLE-SYN-GS1: 5, 5
- adenosine deoxyribonucleotides de novo biosynthesis: 5, 2
- cyclopropane fatty acid (CFA) biosynthesis: 5, 1
- sterculate biosynthesis: 5, 1
- starch degradation II: 5, 4
- peptidoglycan maturation (meso-diaminopimelate containing): 5, 1
- fatty acid beta-oxidation V (unsaturated, odd number, di-isomerase-dependent): 5, 1
- 6-gingerol analog biosynthesis (engineered): 5, 1
- oleate beta-oxidation (isomerase-dependent, yeast): 5, 1
- propanoyl-CoA degradation II: 5, 1
- NAD salvage pathway II (PNC IV cycle): 4, 3
- urea cycle: 4, 5
- NAD de novo biosynthesis IV (anaerobic): 4, 4
- NAD de novo biosynthesis III: 4, 4
- NAD salvage pathway V (PNC V cycle): 4, 2
- (aminomethyl)phosphonate degradation: 4, 2
- glyphosate degradation III: 4, 2
- adenine and adenosine salvage II: 4, 2
- ketogenesis: 4, 1
- mycolyl-arabinogalactan-peptidoglycan complex biosynthesis: 4, 5
- trehalose degradation IV: 4, 3
- incomplete reductive TCA cycle: 4, 7
- L-homoserine biosynthesis: 4, 4
- seleno-amino acid detoxification and volatilization I: 4, 2
- seleno-amino acid detoxification and volatilization III: 4, 2
- L-methionine degradation II: 4, 2
- dimethyl sulfide biosynthesis from methionine: 4, 2
- L-phenylalanine biosynthesis I: 4, 3
- 4-hydroxybenzoate biosynthesis I (eukaryotes): 4, 2
- L-phenylalanine degradation IV (mammalian, via side chain): 4, 4
- L-tyrosine biosynthesis I: 4, 4
- traumatin and (Z)-3-hexen-1-yl acetate biosynthesis: 4, 2
- erythritol biosynthesis I: 4, 2
- erythritol biosynthesis II: 4, 2
- N-acetylglucosamine degradation I: 4, 2
- 1,5-anhydrofructose degradation: 4, 2
- formaldehyde oxidation I: 4, 2
- D-sorbitol biosynthesis I: 4, 2
- GDP-mannose biosynthesis: 4, 2
- sucrose biosynthesis III: 4, 2
- L-cysteine biosynthesis IX (Trichomonas vaginalis): 4, 4
- putrescine degradation I: 4, 2
- N10-formyl-tetrahydrofolate biosynthesis: 4, 3
- folate transformations II: 4, 3
- dTMP de novo biosynthesis (mitochondrial): 4, 3
- sedoheptulose bisphosphate bypass: 4, 1
- IMPSYN-HIGH-HCO3: 4, 2
- lactose degradation III: 4, 5
- beta-alanine biosynthesis II: 4, 1
- beta-D-glucuronide and D-glucuronate degradation: 4, 1
- pectin degradation II: 4, 1
- tetrahydrofolate biosynthesis II: 4, 3
- tetrahydrofolate biosynthesis: 4, 3
- L-arabinose degradation I: 4, 4
- FUCDEGRA-NP: 4, 3
- L-lactaldehyde degradation (anaerobic): 4, 3
- pyridoxal 5'-phosphate biosynthesis I: 4, 3
- dTDP-D-desosamine biosynthesis: 4, 3
- dTDP-N-acetylviosamine biosynthesis: 4, 3
- ISOBILE-BIOSYN: 4, 3
- adenosylcobalamin biosynthesis from adenosylcobinamide-GDP I: 4, 2
- adeninyl adenosylcobamide biosynthesis from adenosylcobinamide-GDP: 4, 2
- 2-methyladeninyl adenosylcobamide biosynthesis from adenosylcobinamide-GDP: 4, 2
- 5-methoxy-6-methylbenzimidazolyl adenosylcobamide biosynthesis from adenosylcobinamide-GDP: 4, 2
- 5-methoxybenzimidazolyl adenosylcobamide biosynthesis from adenosylcobinamide-GDP: 4, 2
- 5-methylbenzimidazolyl adenosylcobamide biosynthesis from adenosylcobinamide-GDP: 4, 2
- 5-hydroxybenzimidazolyl adenosylcobamide biosynthesis from adenosylcobinamide-GDP: 4, 2
- benzimidazolyl adenosylcobamide biosynthesis from adenosylcobinamide-GDP: 4, 2
- thiazole component of thiamine diphosphate biosynthesis II: 4, 4
- ferulate and sinapate biosynthesis: 4, 1
- PWY2: 3, 2
- superoxide radicals degradation: 3, 2
- methanol oxidation to formaldehyde IV: 3, 2
- tetrapyrrole biosynthesis II (from glycine): 3, 3
- ATP biosynthesis: 3, 17
- molybdenum cofactor biosynthesis: 3, 20
- ARGDEGRAD-PWY2: 3, 2
- NAD biosynthesis from 2-amino-3-carboxymuconate semialdehyde: 3, 3
- C4 photosynthetic carbon assimilation cycle, NADP-ME type: 3, 7
- reductive monocarboxylic acid cycle: 3, 4
- methylgallate degradation: 3, 7
- protocatechuate degradation I (meta-cleavage pathway): 3, 7